Glycine and Serine Metabolism in an organism or community that the file does not name
Subsystem of SRR9220031.asm1 (Gibbons-Lab/2021_microbiome_course_data), a genome-scale metabolic model of an organism or community that the file does not name. It holds 11 reactions and 15 genes.
The model file names no subsystems; reactions are grouped by the subsystem or pathway that their identifiers have in BiGG, VMH, KEGG or MetaCyc, so a group may be only a fragment of its pathway.

1. (S)-alpha-hydroxyglutarate dehydrogenase, EC 1.1.1.272, 1.1.1.399
   (S)-2-Hydroxyglutarate + NAD+ ⇌ 2-Oxoglutarate + H+ + NADH  (cytosol)
   Genes: k141_41_29 or k141_66_71
   MetaNetX MNXR95630

2. Glycerate kinase, EC 2.7.1.165, 2.7.1.31
   ATP + (R)-Glycerate → D-Glycerate 2-phosphate + ADP + H+  (cytosol)
   Genes: k141_73_126
   Rhea 27377, 27378; KEGG R08572; MetaNetX MNXR100329

3. Homoserine dehydrogenase  NADH   irreversible, EC 1.1.1.3
   L-Aspartate 4-semialdehyde + H+ + NADH → L-Homoserine + NAD+  (cytosol)
   Genes: k141_39_31
   Rhea 15757, 15758; KEGG R01773; MetaNetX MNXR100735

4. Phosphoglycerate dehydrogenase, EC 1.1.1.95
   3-Phospho-D-glycerate + NAD+ → 3-Phosphohydroxypyruvate + H+ + NADH  (cytosol)
   Genes: k141_34_29 or k141_41_29 or k141_62_2 or (k141_34_29 and k141_41_29)
   Rhea 12641, 12642; KEGG R01513; MetaNetX MNXR102527

5. Phosphoserine transaminase, EC 2.6.1.52
   3-Phosphohydroxypyruvate + L-Glutamate → 2-Oxoglutarate + O-Phospho-L-serine  (cytosol)
   Genes: k141_32_42
   Rhea 14329, 14330; KEGG R04173; MetaNetX MNXR103225

6. Phosphoserine phosphatase (L-serine), EC 3.1.3.3
   H2O + O-Phospho-L-serine → Phosphate + L-Serine  (cytosol)
   Genes: k141_66_60 or k141_97_30 or (k141_107_15 and k141_66_60)
   Rhea 21208, 21209; KEGG R00582; MetaNetX MNXR103260

7. Glycine hydroxymethyltransferase, reversible, EC 2.1.2.1
   L-Serine + 5,6,7,8-Tetrahydrofolate ⇌ Glycine + H2O + 5,10-Methylenetetrahydrofolate  (cytosol)
   Genes: k141_114_123
   Rhea 15481, 15482; KEGG R00945; MetaNetX MNXR100142

8. L-serine deaminase, EC 4.3.1.15, 4.3.1.17, 4.3.1.19
   L-Serine → Ammonium + Pyruvate  (cytosol)
   Genes: k141_114_138 or k141_15_22
   Rhea 19169, 19170; KEGG R00220, R00223; MetaNetX MNXR104339

9. Sarcosine oxidase, EC 1.5.3.1
   H2O + O2 + Sarcosine → Formaldehyde + Glycine + Hydrogen peroxide  (cytosol)
   Rhea 13313, 13314; KEGG R00610; MetaNetX MNXR104272

10. D-serine deaminase, EC 4.3.1.18
   D-Serine → Ammonium + Pyruvate  (cytosol)
   Genes: k141_114_138
   Rhea 13977, 13978; KEGG R00221; MetaNetX MNXR104338

11. L-threonine dehydrogenase, EC 1.1.1.103
   NAD+ + L-Threonine → L-2-Amino-3-oxobutanoate + H+ + NADH  (cytosol)
   Genes: k141_32_57 or k141_74_196
   Rhea 13161, 13162; KEGG R01465; MetaNetX MNXR103402